Transport, extracellular in an organism or community that the file does not name
Subsystem of SRR9222392.asm1 (Gibbons-Lab/2021_microbiome_course_data), a genome-scale metabolic model of an organism or community that the file does not name. It holds 56 reactions and 45 genes.
The model file names no subsystems; reactions are grouped by the subsystem or pathway that their identifiers have in BiGG, VMH, KEGG or MetaCyc, so a group may be only a fragment of its pathway.

1. L arabinitol transport via passive diffusion
   L Arabinitol [extracellular space] <=> L Arabinitol [cytosol]

2. Acetaldehyde reversible transport
   Acetaldehyde [extracellular space] <=> Acetaldehyde [cytosol]
   Genes: none (spontaneous)

3. N-acetyl-D-mannosamine transport via PTS
   N-Acetyl-D-mannosamine [extracellular space] + Phosphoenolpyruvate [cytosol] => N-Acetyl-D-mannosamine 6-phosphate [cytosol] + Pyruvate [cytosol]
   Genes: k79_645_35 or (k79_719_71 and k79_719_72)

4. N-acetylneuraminate proton symport
   N-Acetylneuraminate [extracellular space] + H+ [extracellular space] => N-Acetylneuraminate [cytosol] + H+ [cytosol]
   Genes: k79_568_5

5. L alanine reversible transport via proton symport
   L-Alanine [extracellular space] + H+ [extracellular space] => L-Alanine [cytosol] + H+ [cytosol]
   Genes: k79_298_6 or k79_797_23

6. Alanine-Sodium symporter
   L-Alanine [extracellular space] + Sodium [extracellular space] => L-Alanine [cytosol] + Sodium [cytosol]
   Genes: k79_298_6 or k79_343_59 or k79_611_125 or k79_736_5 or k79_797_23

7. L-asparagine transport in via sodium symport
   L-Asparagine [extracellular space] + Sodium [extracellular space] => L-Asparagine [cytosol] + Sodium [cytosol]
   Genes: k79_343_59 or k79_611_125 or k79_736_5

8. Benzoate transport (diffusion)
   Benzoate [extracellular space] <=> Benzoate [cytosol]
   Genes: none (spontaneous)

9. CAATPS
   ATP [cytosol] + 2 Calcium [cytosol] + H2O [cytosol] => ADP [cytosol] + 2 Calcium [extracellular space] + H+ [extracellular space] + Phosphate [cytosol]
   Genes: k79_298_24

10. CO2 transporter via diffusion
   CO2 [extracellular space] <=> CO2 [cytosol]
   Genes: none (spontaneous)

11. L cysteine reversible transport via proton symport
   L-Cysteine [extracellular space] + H+ [extracellular space] => L-Cysteine [cytosol] + H+ [cytosol]
   Genes: k79_797_18

12. Cytidine transport in via sodium symport
   Cytidine [extracellular space] + Sodium [extracellular space] => Cytidine [cytosol] + Sodium [cytosol]
   Genes: k79_611_98

13. Deoxyadenosine transport in via proton symport
   Deoxyadenosine [extracellular space] + H+ [extracellular space] => Deoxyadenosine [cytosol] + H+ [cytosol]
   Genes: k79_611_98

14. Deoxycytidine transport in via proton symport
   Deoxycytidine [extracellular space] + H+ [extracellular space] => Deoxycytidine [cytosol] + H+ [cytosol]
   Genes: k79_611_98

15. Deoxyguanosine transport in via proton symport
   Deoxyguanosine [extracellular space] + H+ [extracellular space] => Deoxyguanosine [cytosol] + H+ [cytosol]
   Genes: k79_611_98

16. Deoxyinosine transport in via proton symport
   Deoxyinosine [extracellular space] + H+ [extracellular space] => Deoxyinosine [cytosol] + H+ [cytosol]
   Genes: k79_611_98

17. Deoxyribose transport via ABC system
   ATP [cytosol] + Deoxyribose [extracellular space] + H2O [cytosol] => ADP [cytosol] + Deoxyribose [cytosol] + H+ [cytosol] + Phosphate [cytosol]
   Genes: k79_261_13

18. Deoxyuridine transport in via proton symport
   Deoxyuridine [extracellular space] + H+ [extracellular space] => Deoxyuridine [cytosol] + H+ [cytosol]
   Genes: k79_611_98

19. Ethanolamine transport via diffusion  extracellular
   Ethanolamine [extracellular space] <=> Ethanolamine [cytosol]
   Genes: k79_797_44

20. Iron  II  transport
   Fe2+ [extracellular space] => Fe2+ [cytosol]
   Genes: k79_255_1 or k79_255_2 or k79_255_3 or k79_611_86 or k79_645_29 or k79_699_120 or k79_797_13

21. Transport of N-Formimidoyl-L-Glutamate
   N-Formimidoyl-L-glutamate [cytosol] <=> N-Formimidoyl-L-glutamate [extracellular space]

22. Formate transport via diffusion
   Formate [cytosol] => Formate [extracellular space]
   Genes: k79_736_23

23. Fructose transport via PEP:Pyr PTS (f6p generating)
   D-Fructose [extracellular space] + Phosphoenolpyruvate [cytosol] => D-Fructose 6-phosphate [cytosol] + Pyruvate [cytosol]
   Genes: k79_778_17 or k79_868_30 or (k79_286_36 and k79_286_38) or (k79_286_37 and k79_286_38) or (k79_286_37 and k79_726_6) or (k79_462_10 and k79_462_11) or (k79_286_36 and k79_286_37 and k79_286_38)

24. Fumarate transport via proton symport (2 H)
   Fumarate [extracellular space] + 2 H+ [extracellular space] => Fumarate [cytosol] + 2 H+ [cytosol]
   Genes: k79_797_18

25. Glycoaldehydye reversible transport
   Glycolaldehyde [extracellular space] <=> Glycolaldehyde [cytosol]

26. Glycolate transport via diffusion
   Glycolate [extracellular space] <=> Glycolate [cytosol]

27. Glycine reversible transport via proton symport
   Glycine [extracellular space] + H+ [extracellular space] => Glycine [cytosol] + H+ [cytosol]
   Genes: k79_298_6 or k79_797_23

28. Glycine transport via sodium symport
   Glycine [extracellular space] + Sodium [extracellular space] => Glycine [cytosol] + Sodium [cytosol]
   Genes: k79_343_59 or k79_611_125 or k79_736_5 or k79_797_23

29. Guanine transport
   Guanine [extracellular space] <=> Guanine [cytosol]
   Genes: k79_645_41

30. Guanine reversible transport via proton symport
   Guanine [extracellular space] + H+ [extracellular space] => Guanine [cytosol] + H+ [cytosol]
   Genes: k79_403_68

31. H2O transport via diffusion
   H2O [extracellular space] <=> H2O [cytosol]
   Genes: none (spontaneous)

32. Hypoxanthine reversible transport via proton symport
   H+ [extracellular space] + Hypoxanthine [extracellular space] => H+ [cytosol] + Hypoxanthine [cytosol]
   Genes: k79_403_68

33. Potassium reversible transport  via proton symport
   H+ [extracellular space] + Potassium [extracellular space] => H+ [cytosol] + Potassium [cytosol]
   Genes: k79_868_55 or (k79_564_3 and k79_611_27) or (k79_564_3 and k79_868_55)

34. Maltotetraose transport via ABC system, EC 3.6.3
   ATP [cytosol] + H2O [cytosol] + Maltotetraose [extracellular space] => ADP [cytosol] + H+ [cytosol] + Maltotetraose [cytosol] + Phosphate [cytosol]
   Genes: k79_862_2 and k79_862_3

35. Maltose transport in via proton symport
   H+ [extracellular space] + Maltose [extracellular space] => H+ [cytosol] + Maltose [cytosol]
   Genes: k79_568_5

36. Malate transport via proton symport (2 H)
   2 H+ [extracellular space] + L-Malate [extracellular space] => 2 H+ [cytosol] + L-Malate [cytosol]
   Genes: k79_797_18

37. D mannose transport in via proton symport
   H+ [extracellular space] + D-Mannose [extracellular space] => H+ [cytosol] + D-Mannose [cytosol]
   Genes: k79_568_5

38. Sodium proton antiporter  HNA is 11
   H+ [extracellular space] + Sodium [cytosol] => H+ [cytosol] + Sodium [extracellular space]
   Genes: k79_298_16 or k79_614_50 or k79_695_33 or k79_845_71

39. Nicotinamide acid uptake
   Nicotinamide [extracellular space] <=> Nicotinamide [cytosol]

40. Ammonia reversible transport
   Ammonium [extracellular space] <=> Ammonium [cytosol]
   Genes: k79_697_26

41. NMN permease
   NMN [extracellular space] => NMN [cytosol]
   Genes: k79_884_2

42. Nmntp
   H+ [extracellular space] + NMN [extracellular space] => H+ [cytosol] + NMN [cytosol]
   Genes: k79_884_2

43. NO transport (diffusion)
   Nitric oxide [extracellular space] <=> Nitric oxide [cytosol]

44. Octadecenoate  n C181  transport in via uniport
   Octadecenoate (n-C18:1) [extracellular space] <=> Octadecenoate (n-C18:1) [cytosol]

45. Phenylacetaldehyde transport  extracellular
   Phenylacetaldehyde [cytosol] <=> Phenylacetaldehyde [extracellular space]

46. Heme transport
   Protoheme [extracellular space] <=> Protoheme [cytosol]

47. Pyridoxine transport via diffusion
   Pyridoxine [extracellular space] <=> Pyridoxine [cytosol]

48. Spermidine transport in via proton antiport
   H+ [extracellular space] + Spermidine [cytosol] => H+ [cytosol] + Spermidine [extracellular space]

49. Succinate transport via proton symport
   H+ [extracellular space] + Succinate [extracellular space] => H+ [cytosol] + Succinate [cytosol]
   Genes: k79_797_18

50. Sucrose transport in via proton symport
   H+ [extracellular space] + Sucrose [extracellular space] => H+ [cytosol] + Sucrose [cytosol]
   Genes: k79_568_5

51. Thymidine transport in via sodium symport
   Sodium [extracellular space] + Thymidine [extracellular space] => Sodium [cytosol] + Thymidine [cytosol]
   Genes: k79_611_98

52. Thymine reversible transport via facilated diffusion
   Thymine [extracellular space] <=> Thymine [cytosol]
   Genes: k79_645_41

53. Uracil transport via facilated diffusion
   Uracil [extracellular space] <=> Uracil [cytosol]
   Genes: k79_403_84 or k79_645_41

54. Urea transport via facilitate diffusion
   Urea [extracellular space] <=> Urea [cytosol]

55. Uridine transport in via proton symport
   H+ [extracellular space] + Uridine [extracellular space] => H+ [cytosol] + Uridine [cytosol]
   Genes: k79_611_98

56. D xylose reversible transport
   D-Xylose [extracellular space] <=> D-Xylose [cytosol]
   Genes: k79_862_50 or (k79_286_36 and k79_286_38)

Genes: k79_645_35, k79_719_71, k79_719_72, k79_568_5, k79_298_6, k79_797_23, k79_343_59, k79_611_125, k79_736_5, k79_298_24, k79_797_18, k79_611_98, k79_261_13, k79_797_44, k79_255_1, k79_255_2, k79_255_3, k79_611_86, k79_645_29, k79_699_120, k79_797_13, k79_736_23, k79_778_17, k79_868_30, k79_286_36, k79_286_38, k79_286_37, k79_726_6, k79_462_10, k79_462_11, k79_645_41, k79_403_68, k79_868_55, k79_564_3, k79_611_27, k79_862_2, k79_862_3, k79_298_16, k79_614_50, k79_695_33, k79_845_71, k79_697_26, k79_884_2, k79_403_84, k79_862_50